kbase_com (YunliEricHsieh/IMIC): Reactions with no subsystem (part 3 of 55)
Organism: an organism or community that the file does not name
17801 reactions and 8710 genes.

reaction | equation | compartment | EC | gene rule | PMID
L-aspartate-4-semialdehyde hydro-lyase [adding pyruvate and cyclizing; (2S,4S)-4-hydroxy-2,3,4,5-tetrahydrodipicolinate-forming]_c | Pyruvate + L-Aspartate4-semialdehyde -> H+ + (2S,4S)-4-Hydroxy-2,3,4,5-tetrahydrodipicolinate + H2O | c 4 | - | - | -
2,3,4,5-tetrahydrodipicolinate:NADP+ 4-oxidoreductase_c | H+ + (2S,4S)-4-Hydroxy-2,3,4,5-tetrahydrodipicolinate + NADPH -> tetrahydrodipicolinate + NADP + H2O | c 4 | - | - | -
2,3,4,5-tetrahydrodipicolinate:NAD+ 4-oxidoreductase_c | tetrahydrodipicolinate + NAD + H2O -> H+ + NADH + (2S,4S)-4-Hydroxy-2,3,4,5-tetrahydrodipicolinate | c 4 | - | - | -
2,3,4,5-tetrahydrodipicolinate:NAD+ 4-oxidoreductase_c | H+ + NADH + (2S,4S)-4-Hydroxy-2,3,4,5-tetrahydrodipicolinate -> tetrahydrodipicolinate + NAD + H2O | c 4 | - | - | -
L-Homoserine:NAD+ oxidoreductase_c | H+ + NADH + L-Aspartate4-semialdehyde -> L-Homoserine + NAD | c 4 | - | HLX46_RS00765 | -
L-Homoserine:NAD+ oxidoreductase_c | L-Homoserine + NAD -> H+ + NADH + L-Aspartate4-semialdehyde | c 4 | - | HLX46_RS05255 | -
L-homoserine:NADP+ oxidoreductase_c | H+ + L-Aspartate4-semialdehyde + NADPH -> L-Homoserine + NADP | c 4 | - | HLX46_RS10320 | -
ATP:L-homoserine O-phosphotransferase_c | ATP + L-Homoserine -> H+ + O-Phospho-L-homoserine + ADP | c 4 | - | HLX46_RS01280 | -
Acetyl-CoA:L-homoserine O-acetyltransferase_c | Acetyl-CoA + L-Homoserine -> CoA + O-Acetyl-L-homoserine | c 4 | - | HLX46_RS02300 | -
O-acetyl-L-homoserine:hydrogen sulfide S-(3-amino-3-carboxypropyl)transferase_c | H2S + O-Acetyl-L-homoserine -> Homocysteine + Acetate | c 4 | - | HLX46_RS13855 | -
S-methylmethionine homocysteine transmethylase_c | Homocysteine + S-Methyl-L-methionine -> H+ + 2 L-Methionine | c 4 | - | HLX46_RS12960 | -
5-Methyltetrahydropteroyltri-L-glutamate:L-homocysteine S-methyltransferase_c | Tetrahydropteroyltri-L-glutamate + L-Methionine -> Homocysteine + 5-Methyltetrahydropteroyltri-L-glutamate | c 4 | - | HLX46_RS10555 | -
MNXR151505_c4_r | Homocysteine + Pyruvate + NH3 -> Cystathionine + H2O | c 4 | - | - | -
L-cystathionine cysteine-lyase (deaminating; 2-oxobutanoate-forming)_c | Cystathionine + H2O -> 2-Oxobutyrate + NH3 + L-Cysteine | c 4 | - | HLX46_RS10320 | -
(S)-2-Aceto-2-hydroxybutanoate pyruvate-lyase (carboxylating)_c | 2-Oxobutyrate + 2-Hydroxyethyl-ThPP -> TPP + 2-Aceto-2-hydroxybutanoate | c 4 | - | HLX46_RS04435 | -
L-Cysteine hydrogen-sulfide-lyase (deaminating; pyruvate-forming)_c | L-Cysteine + H2O -> H+ + H2S + Pyruvate + NH3 | c 4 | - | HLX46_RS06150 | -
O4-succinyl-L-homoserine:hydrogen sulfide S-(3-amino-3-carboxypropyl)transferase_c | H2S + O-Succinyl-L-homoserine -> Homocysteine + Succinate | c 4 | - | HLX46_RS11195 or (HLX46_RS11200 and HLX46_RS11205) | -
fumarate reductase complex (i.e. FRD, involved in anaerobic respiration, repressed in aerobic respiration)_c | Ubiquinone-8 + Succinate -> Ubiquinol-8 + Fumarate | c 4 | - | HLX46_RS07715 | -
(S)-malate hydro-lyase (fumarate-forming)_c | Fumarate + H2O -> L-Malate | c 4 | - | HLX46_RS05385 | -
(S)-Malate:(acceptor) oxidoreductase_c | H+ + FAD + L-Malate -> FADH2 + Oxaloacetate | c 4 | - | HLX46_RS11365 | -
oxaloacetate carboxy-lyase (pyruvate-forming)_c | H+ + Oxaloacetate -> CO2 + Pyruvate | c 4 | - | HLX46_RS08190 | -
pyruvate:NAD+ 2-oxidoreductase (CoA-acetylating)_c | Pyruvate + CoA + NAD -> NADH + Acetyl-CoA + CO2 | c 4 | - | - | -
butanoyl-CoA:acetyl-CoA C-butanoyltransferase_c | Acetyl-CoA + Butyryl-CoA -> 3-Oxohexanoyl-CoA + CoA | c 4 | - | HLX46_RS06695 and HLX46_RS05195 | -
butanoyl-CoA:acetyl-CoA C-butanoyltransferase_c | 3-Oxohexanoyl-CoA + CoA -> Acetyl-CoA + Butyryl-CoA | c 4 | - | HLX46_RS01175 and HLX46_RS11440 and HLX46_RS01235 | -
acetyl-CoA:oxaloacetate C-acetyltransferase (thioester-hydrolysing)_c | Acetyl-CoA + Oxaloacetate + H2O -> H+ + Citrate + CoA | c 4 | - | HLX46_RS12260 | -
citrate hydro-lyase (cis-aconitate-forming)_c | Citrate -> cis-Aconitate + H2O | c 4 | - | HLX46_RS06605 | -
isocitrate hydro-lyase (cis-aconitate-forming)_c | cis-Aconitate + H2O -> Isocitrate | c 4 | - | HLX46_RS02480 | -
Isocitrate:NADP+ oxidoreductase_c | NADP + Isocitrate -> H+ + Oxalosuccinate + NADPH | c 4 | - | HLX46_RS08110 | -
oxalosuccinate carboxy-lyase (2-oxoglutarate-forming)_c | H+ + Oxalosuccinate -> CO2 + 2-Oxoglutarate | c 4 | - | HLX46_RS00250 or HLX46_RS00245 | -
L-Aspartate:2-oxoglutarate aminotransferase_c | L-Aspartate + 2-Oxoglutarate -> Oxaloacetate + L-Glutamate | c 4 | - | HLX46_RS11715 | -
propanoyl-CoA:oxaloacetate C-propanoyltransferase (thioester-hydrolysing, 1-carboxyethyl-forming)_c | Propionyl-CoA + Oxaloacetate + H2O -> H+ + 2-Methylcitrate + CoA | c 4 | - | HLX46_RS07725 | -
2-Hydroxybutane-1,2,3-tricarboxylate hydro-lyase_c | 2-Methylcitrate -> cis-2-Methylaconitate + H2O | c 4 | - | HLX46_RS05530 | -
2-Hydroxybutane-1,2,3-tricarboxylate hydro-lyase_c | cis-2-Methylaconitate + H2O -> 2-Methylcitrate | c 4 | - | HLX46_RS05375 | -
MNXR191988_c4_r | H+ + 2-Methylcitrate + CoA -> Propionyl-CoA + Oxaloacetate + H2O | c 4 | - | - | -
propanoyl-CoA:phosphate propanoyltransferase_c | Propionyl-CoA + Phosphate -> Propionyl phosphate + CoA | c 4 | - | HLX46_RS07090 | -
MNXR134245_c4 | 2 CO2 + 2 Propionyl phosphate + 2 H2O -> 2 H+ + 2 2-Oxobutyrate + O2 + 2 Phosphate | c 4 | - | HLX46_RS13155 | -
propanoyl-CoA:phosphate propanoyltransferase_c | Propionyl phosphate + CoA -> Propionyl-CoA + Phosphate | c 4 | - | HLX46_RS00195 | -
Propanoyl-CoA:carbon-dioxide ligase (ADP-forming)_c | Propionyl-CoA + ATP + H2CO3 -> H+ + D-methylmalonyl-CoA + ADP + Phosphate | c 4 | - | HLX46_RS11115 | -
acetyl-CoA:propanoyl-CoA 2-C-acetyltransferase_c | Acetyl-CoA + Propionyl-CoA -> 2-Methylacetoacetyl-CoA + CoA | c 4 | - | HLX46_RS04980 | -
acetyl-CoA:propanoyl-CoA 2-C-acetyltransferase_c | 2-Methylacetoacetyl-CoA + CoA -> Acetyl-CoA + Propionyl-CoA | c 4 | - | HLX46_RS02505 | -
acetyl-CoA:L-serine O-acetyltransferase_c | Acetyl-CoA + L-Serine -> O-Acetyl-L-serine + CoA | c 4 | - | HLX46_RS08230 and HLX46_RS07190 | -
Hexanoyl-CoA:acetyl-CoA C-acyltransferase_c | Hexanoyl-CoA + Acetyl-CoA -> 3-Oxooctanoyl-CoA + CoA | c 4 | - | HLX46_RS03960 | -
Hexanoyl-CoA:acetyl-CoA C-acyltransferase_c | 3-Oxooctanoyl-CoA + CoA -> Hexanoyl-CoA + Acetyl-CoA | c 4 | - | HLX46_RS01360 | -
Octanoyl-CoA:acetyl-CoA C-acyltransferase_c | Octanoyl-CoA + Acetyl-CoA -> 3-Oxodecanoyl-CoA + CoA | c 4 | - | HLX46_RS10140 or (HLX46_RS09965 and HLX46_RS10150) or HLX46_RS10145 | -
Octanoyl-CoA:acetyl-CoA C-acyltransferase_c | 3-Oxodecanoyl-CoA + CoA -> Octanoyl-CoA + Acetyl-CoA | c 4 | - | HLX46_RS10320 | -
myristoyl-CoA:acetylCoA C-myristoyltransferase_c | Acetyl-CoA + Myristoyl-CoA -> 3-Oxopalmitoyl-CoA + CoA | c 4 | - | (HLX46_RS01175 and HLX46_RS11440 and HLX46_RS01235) or (HLX46_RS01175 and HLX46_RS11440 and HLX46_RS01235) | -
myristoyl-CoA:acetylCoA C-myristoyltransferase_c | 3-Oxopalmitoyl-CoA + CoA -> Acetyl-CoA + Myristoyl-CoA | c 4 | - | HLX46_RS03445 | -
Decanoyl-CoA:acetyl-CoA C-acyltransferase_c | Decanoyl-CoA + Acetyl-CoA -> 3-Oxododecanoyl-CoA + CoA | c 4 | - | HLX46_RS04000 | -
Decanoyl-CoA:acetyl-CoA C-acyltransferase_c | 3-Oxododecanoyl-CoA + CoA -> Decanoyl-CoA + Acetyl-CoA | c 4 | - | HLX46_RS05530 | -
Acetyl-CoA:D-glucosamine-1-phosphate N-acetyltransferase_c | Acetyl-CoA + D-Glucosamine1-phosphate -> H+ + CoA + N-Acetyl-D-glucosamine1-phosphate | c 4 | - | HLX46_RS11230 | -
UTP:N-acetyl-alpha-D-glucosamine-1-phosphate uridylyltransferase_c | UTP + N-Acetyl-D-glucosamine1-phosphate -> PPi + UDP-N-acetylglucosamine | c 4 | - | - | -
Lauroyl-CoA:acetyl-CoA C-acyltransferase_c | Acetyl-CoA + Lauroyl-CoA -> 3-Oxotetradecanoyl-CoA + CoA | c 4 | - | HLX46_RS06520 | -
Lauroyl-CoA:acetyl-CoA C-acyltransferase_c | 3-Oxotetradecanoyl-CoA + CoA -> Acetyl-CoA + Lauroyl-CoA | c 4 | - | - | -
acetaldehyde:NAD+ oxidoreductase (CoA-acetylating)_c | H+ + NADH + Acetyl-CoA -> CoA + Acetaldehyde + NAD | c 4 | - | - | -
Acetaldehyde:NAD+ oxidoreductase_c | Acetaldehyde + NAD + H2O -> 2 H+ + NADH + Acetate | c 4 | - | HLX46_RS05540 or HLX46_RS05540 | -
N6-Acetyl-LL-2,6-diaminoheptanedioate amidohydrolase_c | Acetate + LL-2,6-Diaminopimelate -> N-acetyl-LL-2,6-diaminopimelate + H2O | c 4 | - | HLX46_RS10320 | -
N6-Acetyl-LL-2,6-diaminoheptanedioate amidohydrolase_c | N-acetyl-LL-2,6-diaminopimelate + H2O -> Acetate + LL-2,6-Diaminopimelate | c 4 | - | HLX46_RS01920 and HLX46_RS01045 | -
N-acetyl-D-galactosamine 6-phosphate amidohydrolase_c | Acetate + D-Galactosamine 6-phosphate -> N-Acetyl-D-galactosamine 6-phosphate + H2O | c 4 | - | (HLX46_RS01175 and HLX46_RS11440 and HLX46_RS01235) or (HLX46_RS01175 and HLX46_RS11440 and HLX46_RS01235) | -
N-acetyl-D-galactosamine 6-phosphate amidohydrolase_c | N-Acetyl-D-galactosamine 6-phosphate + H2O -> Acetate + D-Galactosamine 6-phosphate | c 4 | - | HLX46_RS08220 | -
LL-2,6-Diaminoheptanedioate 2-epimerase_c | LL-2,6-Diaminopimelate -> meso-2,6-Diaminopimelate | c 4 | - | HLX46_RS01605 or HLX46_RS13100 or HLX46_RS13095 or (HLX46_RS12885 and HLX46_RS12975 and HLX46_RS07670) | -
meso-2,6-diaminoheptanedioate carboxy-lyase (L-lysine-forming)_c | H+ + meso-2,6-Diaminopimelate -> L-Lysine + CO2 | c 4 | - | HLX46_RS05460 | -
LL-2,6-Diaminoheptanedioate 2-epimerase_c | meso-2,6-Diaminopimelate -> LL-2,6-Diaminopimelate | c 4 | - | HLX46_RS05355 and HLX46_RS13905 | -
N-Succinyl-LL-2,6-diaminoheptanedioate amidohydrolase_c | Succinate + LL-2,6-Diaminopimelate -> N-Succinyl-L-2,6-diaminopimelate + H2O | c 4 | - | - | -
N-Succinyl-LL-2,6-diaminoheptanedioate amidohydrolase_c | N-Succinyl-L-2,6-diaminopimelate + H2O -> Succinate + LL-2,6-Diaminopimelate | c 4 | - | HLX46_RS05385 | -
(2S,3R)-3-hydroxybutane-1,2,3-tricarboxylate pyruvate-lyase (succinate-forming)_c | Pyruvate + Succinate -> Methylisocitrate | c 4 | - | HLX46_RS02420 | -
(2S,3R)-3-hydroxybutane-1,2,3-tricarboxylate pyruvate-lyase (succinate-forming)_c | Methylisocitrate -> Pyruvate + Succinate | c 4 | - | HLX46_RS08975 | -
(S)-Lactate:NAD+ oxidoreductase_c | H+ + NADH + Pyruvate -> L-Lactate + NAD | c 4 | - | HLX46_RS03940 or HLX46_RS12725 or (HLX46_RS03355 and HLX46_RS02960) or HLX46_RS00560 | -
lactate oxidation_c | Ubiquinone-8 + L-Lactate -> Ubiquinol-8 + Pyruvate | c 4 | - | HLX46_RS06905 | -
(S)-Lactate:ferricytochrome-c 2-oxidoreductase_c | 2 H+ + Pyruvate + 2 Cytochrome c2+ -> L-Lactate + 2 Cytochrome c3+ | c 4 | - | HLX46_RS00670 | -
(S)-Lactate:NAD+ oxidoreductase_c | L-Lactate + NAD -> H+ + NADH + Pyruvate | c 4 | - | HLX46_RS08190 | -
Phosphoenolpyruvate:glycerone phosphotransferase_c | Pyruvate + Glycerone-phosphate -> Glycerone + Phosphoenolpyruvate | c 4 | - | HLX46_RS03860 | -
Phosphoenolpyruvate:D-erythrose-4-phosphate C-(1-carboxyvinyl)transferase (phosphate hydrolysing, 2-carboxy-2-oxoethyl-forming)_c | D-Erythrose4-phosphate + Phosphoenolpyruvate + H2O -> DAHP + Phosphate | c 4 | - | HLX46_RS07320 and HLX46_RS06130 | -
2-Dehydro-3-deoxy-D-arabino-heptonate 7-phosphate phosphate-lyase (cyclyzing)_c | DAHP -> 5-Dehydroquinate + Phosphate | c 4 | - | HLX46_RS11115 | -
3-Dehydroquinate hydro-lyase_c | 5-Dehydroquinate -> 3-Dehydroshikimate + H2O | c 4 | - | HLX46_RS04000 | -
Shikimate:NADP+ 3-oxidoreductase_c | H+ + 3-Dehydroshikimate + NADPH -> NADP + Shikimate | c 4 | - | HLX46_RS11380 or (HLX46_RS11380 and HLX46_RS11385) or HLX46_RS11385 | -
MNXR104379_c4_r | ATP + Shikimate -> H+ + 3-phosphoshikimate + ADP | c 4 | - | HLX46_RS05745 or HLX46_RS05740 or HLX46_RS05730 or (HLX46_RS11735 and HLX46_RS04680 and HLX46_RS12165 and HLX46_RS04945 and HLX46_RS06780 and HLX46_RS11405) or HLX46_RS05735 | -
Shikimate:NADP+ 3-oxidoreductase_c | NADP + Shikimate -> H+ + 3-Dehydroshikimate + NADPH | c 4 | - | HLX46_RS10555 | -
2-phospho-D-glycerate hydro-lyase (phosphoenolpyruvate-forming)_c | Phosphoenolpyruvate + H2O -> 2-Phospho-D-glycerate | c 4 | - | HLX46_RS06375 | -
2-Phospho-D-glycerate 2,3-phosphomutase_c | 2-Phospho-D-glycerate -> 3-Phosphoglycerate | c 4 | - | - | -
ATP:3-phospho-D-glycerate 1-phosphotransferase_c | ATP + 3-Phosphoglycerate -> 1,3-Bisphospho-D-glycerate + ADP | c 4 | - | - | -
3-Phospho-D-glyceroyl phosphate phosphohydrolase_c | 1,3-Bisphospho-D-glycerate + H2O -> H+ + 3-Phosphoglycerate + Phosphate | c 4 | - | HLX46_RS11420 | -
3-Phospho-D-glycerate:NAD+ 2-oxidoreductase_c | 3-Phosphoglycerate + NAD -> H+ + NADH + 3-Phosphonooxypyruvate | c 4 | - | HLX46_RS12930 | -
3-Phospho-D-glycerate:NAD+ 2-oxidoreductase_c | H+ + NADH + 3-Phosphonooxypyruvate -> 3-Phosphoglycerate + NAD | c 4 | - | HLX46_RS08800 and HLX46_RS03060 | -
2-Phospho-D-glycerate 2,3-phosphomutase_c | 3-Phosphoglycerate -> 2-Phospho-D-glycerate | c 4 | - | HLX46_RS11480 | -
2-phospho-D-glycerate hydro-lyase (phosphoenolpyruvate-forming)_c | 2-Phospho-D-glycerate -> Phosphoenolpyruvate + H2O | c 4 | - | HLX46_RS01905 | -
MNXR188627_c4_r | GDP + CO2 + Phosphoenolpyruvate -> GTP + Oxaloacetate | c 4 | - | - | -
(S)-Malate:(acceptor) oxidoreductase_c | FADH2 + Oxaloacetate -> H+ + FAD + L-Malate | c 4 | - | HLX46_RS03025 and HLX46_RS03965 and HLX46_RS02230 and HLX46_RS05875 and HLX46_RS00680 and HLX46_RS03260 and HLX46_RS01345 | -
(S)-malate:NAD+ oxidoreductase_c | L-Malate + NAD -> H+ + NADH + Oxaloacetate | c 4 | - | HLX46_RS02285 | -
(S)-malate:NAD+ oxidoreductase_c | H+ + NADH + Oxaloacetate -> L-Malate + NAD | c 4 | - | HLX46_RS03445 | -
FAD-dependent malate dehydrogenase_c | L-Malate + Ubiquinone-8 -> Ubiquinol-8 + Oxaloacetate | c 4 | - | HLX46_RS01480 and HLX46_RS13205 | -
L-Aspartate:2-oxoglutarate aminotransferase_c | Oxaloacetate + L-Glutamate -> L-Aspartate + 2-Oxoglutarate | c 4 | - | HLX46_RS12930 | -
L-aspartate:NAD+ oxidoreductase (deaminating)_c | L-Aspartate + NAD -> 2 H+ + NADH + Iminoaspartate | c 4 | - | HLX46_RS08535 | -
carbamoyl-phosphate:L-aspartate carbamoyltransferase_c | L-Aspartate + Carbamoylphosphate -> H+ + N-Carbamoyl-L-aspartate + Phosphate | c 4 | - | HLX46_RS07005 | -
(S)-dihydroorotate amidohydrolase_c | H+ + N-Carbamoyl-L-aspartate -> S-Dihydroorotate + H2O | c 4 | - | HLX46_RS01670 | -
dihydroorotic acid (menaquinone-8)_c | S-Dihydroorotate + Menaquinone 8 -> Menaquinol 8 + Orotate | c 4 | - | HLX46_RS12765 | -
Orotidine-5'-phosphate:diphosphate phospho-alpha-D-ribosyl-transferase_c | PRPP + Orotate -> H+ + PPi + Orotidylic acid | c 4 | - | HLX46_RS07475 | -
orotidine-5'-phosphate carboxy-lyase (UMP-forming)_c | H+ + Orotidylic acid -> UMP + CO2 | c 4 | - | HLX46_RS01865 and HLX46_RS01870 and HLX46_RS11950 | -
(S)-dihydroorotate amidohydrolase_c | S-Dihydroorotate + H2O -> H+ + N-Carbamoyl-L-aspartate | c 4 | - | HLX46_RS06545 and HLX46_RS13010 | -
(S)-dihydroorotate:quinone oxidoreductase_c | Ubiquinone-8 + S-Dihydroorotate -> Ubiquinol-8 + Orotate | c 4 | - | HLX46_RS10320 | -
L-aspartate:NADP+ oxidoreductase (deaminating)_c | L-Aspartate + NADP -> 2 H+ + Iminoaspartate + NADPH | c 4 | - | HLX46_RS12260 | -
L-Citrulline:L-aspartate ligase (AMP-forming)_c | L-Aspartate + ATP + Citrulline -> 2 H+ + PPi + L-Argininosuccinate + AMP | c 4 | - | HLX46_RS02505 | -
L-aspartate:oxygen oxidoreductase_c | L-Aspartate + O2 -> H+ + Iminoaspartate + H2O2 | c 4 | - | HLX46_RS00230 | -
L-Aspartate ammonia-lyase_c | L-Aspartate -> NH3 + Fumarate | c 4 | - | HLX46_RS04730 | -
N6-(1,2-dicarboxyethyl)AMP AMP-lyase (fumarate-forming)_c | AMP + Fumarate -> Adenylosuccinate | c 4 | - | HLX46_RS05310 | -
L-Aspartate ammonia-lyase_c | NH3 + Fumarate -> L-Aspartate | c 4 | - | HLX46_RS01510 | -
L-Valine:2-oxoglutarate aminotransferase_c | L-Valine + 2-Oxoglutarate -> 3-Methyl-2-oxobutanoate + L-Glutamate | c 4 | - | HLX46_RS01930 | -
L-Valine:2-oxoglutarate aminotransferase_c | 3-Methyl-2-oxobutanoate + L-Glutamate -> L-Valine + 2-Oxoglutarate | c 4 | - | HLX46_RS00945 | -
2-succinyl-5-enolpyruvyl-6-hydroxy-3-cyclohexene-1-carboxylate synthase_c | H+ + 2-Oxoglutarate + Isochorismate -> CO2 + 2-Succinyl-5-enolpyruvyl-6-hydroxy-3-cyclohexene-1-carboxylate | c 4 | - | HLX46_RS02060 and HLX46_RS02050 and HLX46_RS02065 | -
L-Glutamate:NADP+ oxidoreductase (transaminating)_c | H+ + 2-Oxoglutarate + L-Glutamine + NADPH -> NADP + 2 L-Glutamate | c 4 | - | HLX46_RS03335 | -
4-aminobutanoate:2-oxoglutarate aminotransferase_c | 4-Oxobutanoate + L-Glutamate -> GABA + 2-Oxoglutarate | c 4 | - | HLX46_RS03445 | -
4-Guanidinobutanoate amidinohydrolase_c | Urea + GABA -> 4-Guanidinobutanoate + H2O | c 4 | - | (HLX46_RS01175 and HLX46_RS11440 and HLX46_RS01235) or (HLX46_RS01175 and HLX46_RS11440 and HLX46_RS01235) | -
4-Guanidinobutanoate amidinohydrolase_c | 4-Guanidinobutanoate + H2O -> Urea + GABA | c 4 | - | HLX46_RS08810 and HLX46_RS00205 | -
Urea amidohydrolase_c | 2 H+ + Urea + H2O -> CO2 + 2 NH3 | c 4 | - | HLX46_RS05970 and HLX46_RS13830 | -
3-Phosphoserine:2-oxoglutarate aminotransferase_c | phosphoserine + 2-Oxoglutarate -> 3-Phosphonooxypyruvate + L-Glutamate | c 4 | - | HLX46_RS08535 | -
3-Phosphoserine:2-oxoglutarate aminotransferase_c | 3-Phosphonooxypyruvate + L-Glutamate -> phosphoserine + 2-Oxoglutarate | c 4 | - | - | -
O-phospho-L-serine phosphohydrolase_c | phosphoserine + H2O -> L-Serine + Phosphate | c 4 | - | HLX46_RS07640 | -
L-serine ammonia-lyase_c | L-Serine -> Pyruvate + NH3 | c 4 | - | HLX46_RS00160 and HLX46_RS00765 | -
MNXR102097_c4_r | CO2 + Pyruvate -> H+ + Oxaloacetate | c 4 | - | - | -
Glycerophosphodiester phosphodiesterase (Glycerophosphoserine)_c | H+ + Glycerol-3-phosphate + L-Serine -> Glycerophosphoserine + H2O | c 4 | - | HLX46_RS10320 | -
Glycerophosphodiester phosphodiesterase (Glycerophosphoserine)_c | Glycerophosphoserine + H2O -> H+ + Glycerol-3-phosphate + L-Serine | c 4 | - | HLX46_RS12260 | -
isopentadecanoyl-CDPdiacylglycerol:sn-glycerol-3-phosphate 3-phosphatidyltransferase_c | Glycerol-3-phosphate + CDP-1,2-diisopentadecanoylglycerol -> CMP + Diisopentadecanoylphosphatidylglycerophosphate | c 4 | - | HLX46_RS01920 and HLX46_RS01045 | -
isopentadecanoyl-CDPdiacylglycerol:sn-glycerol-3-phosphate 3-phosphatidyltransferase_c | CMP + Diisopentadecanoylphosphatidylglycerophosphate -> Glycerol-3-phosphate + CDP-1,2-diisopentadecanoylglycerol | c 4 | - | HLX46_RS02480 | -
anteisopentadecanoyl-CDPdiacylglycerol:sn-glycerol-3-phosphate 3-phosphatidyltransferase_c | Glycerol-3-phosphate + CDP-1,2-dianteisopentadecanoylglycerol -> CMP + Dianteisopentadecanoylphosphatidylglycerophosphate | c 4 | - | HLX46_RS01360 | -
anteisopentadecanoyl-CDPdiacylglycerol:sn-glycerol-3-phosphate 3-phosphatidyltransferase_c | CMP + Dianteisopentadecanoylphosphatidylglycerophosphate -> Glycerol-3-phosphate + CDP-1,2-dianteisopentadecanoylglycerol | c 4 | - | HLX46_RS02480 or HLX46_RS14160 or HLX46_RS14165 | -
Phosphatidylglycerol synthase (n-C16:0)_c | Glycerol-3-phosphate + CDP-1,2-dihexadecanoylglycerol -> CMP + Phosphatidylglycerophosphate dihexadecanoyl | c 4 | - | HLX46_RS13350 | -
Phosphatidylglycerol synthase (n-C16:0)_c | CMP + Phosphatidylglycerophosphate dihexadecanoyl -> Glycerol-3-phosphate + CDP-1,2-dihexadecanoylglycerol | c 4 | - | HLX46_RS10075 | -
Phosphatidylglycerol synthase (n-C18:1)_c | Glycerol-3-phosphate + CDP-1,2-dioctadec-11-enoylglycerol -> CMP + Phosphatidylglycerophosphate dioctadec-11-enoyl | c 4 | - | HLX46_RS12690 or HLX46_RS07635 | -
Phosphatidylglycerol synthase (n-C18:1)_c | CMP + Phosphatidylglycerophosphate dioctadec-11-enoyl -> Glycerol-3-phosphate + CDP-1,2-dioctadec-11-enoylglycerol | c 4 | - | HLX46_RS05385 | -
isohexadecanoyl-CDPdiacylglycerol:sn-glycerol-3-phosphate 3-phosphatidyltransferase_c | Glycerol-3-phosphate + CDP-1,2-diisohexadecanoylglycerol -> CMP + Diisohexadecanoylphosphatidylglycerophosphate | c 4 | - | HLX46_RS08695 | -
isohexadecanoyl-CDPdiacylglycerol:sn-glycerol-3-phosphate 3-phosphatidyltransferase_c | CMP + Diisohexadecanoylphosphatidylglycerophosphate -> Glycerol-3-phosphate + CDP-1,2-diisohexadecanoylglycerol | c 4 | - | HLX46_RS10460 or HLX46_RS10075 or HLX46_RS10075 | -
glycerol-3-phosphate acyltransferase (C12:0)_c | Glycerol-3-phosphate + Dodecanoyl-ACP -> 1-dodecanoyl-sn-glycerol 3-phosphate + ACP | c 4 | - | HLX46_RS08810 and HLX46_RS00205 | -
Lysophospholipase L1 (2-acylglycerophosphotidate, n-C12:0) (periplasm)_c | 1-dodecanoyl-sn-glycerol 3-phosphate + H2O -> H+ + ddca + Glycerol-3-phosphate | c 4 | - | HLX46_RS07220 and HLX46_RS08310 and HLX46_RS01410 and HLX46_RS03040 | -
Lysophospholipase L2 (2-acylglycerophosphotidate, n-C12:0)_c | 2 H+ + ddca + Glycerol-3-phosphate -> 2-dodecanoyl-sn-glycerol 3-phosphate + H2O | c 4 | - | HLX46_RS12575 | -
Lysophospholipase L2 (2-acylglycerophosphotidate, n-C12:0)_c | 2-dodecanoyl-sn-glycerol 3-phosphate + H2O -> 2 H+ + ddca + Glycerol-3-phosphate | c 4 | - | HLX46_RS00910 | -
Lysophospholipase L1 (2-acylglycerophosphotidate, n-C12:0) (periplasm)_c | H+ + ddca + Glycerol-3-phosphate -> 1-dodecanoyl-sn-glycerol 3-phosphate + H2O | c 4 | - | HLX46_RS10320 | -
Lysophospholipase L2 (2-acylglycerophosphoethanolamine, n-C12:0)_c | H+ + ddca + Glycerophosphoethanolamine -> 2-Acyl-sn-glycero-3-phosphoethanolamine dodecanoyl + H2O | c 4 | - | HLX46_RS00565 | -
Lysophospholipase L2 (2-acylglycerophosphoethanolamine, n-C12:0)_c | 2-Acyl-sn-glycero-3-phosphoethanolamine dodecanoyl + H2O -> H+ + ddca + Glycerophosphoethanolamine | c 4 | - | HLX46_RS04000 | -
Lysophospholipase L2 (2-acylglycerophosphoglycerol, n-C12:0)_c | H+ + Glycerophosphoglycerol + ddca -> 2-Acyl-sn-glycero-3-phosphoglycerol dodecanoyl + H2O | c 4 | - | HLX46_RS07320 and HLX46_RS06130 | -
Lysophospholipase L2 (2-acylglycerophosphoglycerol, n-C12:0)_c | 2-Acyl-sn-glycero-3-phosphoglycerol dodecanoyl + H2O -> H+ + Glycerophosphoglycerol + ddca | c 4 | - | HLX46_RS00255 | -
Glycerophosphodiester phosphodiesterase_c | Glycerophosphoglycerol + H2O -> H+ + Glycerol-3-phosphate + Glycerol | c 4 | - | HLX46_RS02480 | -
Phosphatidylglycerol synthase (n-C18:0)_c | Glycerol-3-phosphate + CDP-1,2-dioctadecanoylglycerol -> CMP + Phosphatidylglycerophosphate dioctadecanoyl | c 4 | - | HLX46_RS08220 | -
Phosphatidylglycerol synthase (n-C18:0)_c | CMP + Phosphatidylglycerophosphate dioctadecanoyl -> Glycerol-3-phosphate + CDP-1,2-dioctadecanoylglycerol | c 4 | - | HLX46_RS04815 | -
Phosphatidylglycerol synthase (n-C14:1)_c | Glycerol-3-phosphate + CDP-1,2-ditetradec-7-enoylglycerol -> CMP + Phosphatidylglycerophosphate ditetradec-7-enoyl | c 4 | - | (HLX46_RS11535 and HLX46_RS13235) or HLX46_RS09960 | -
Phosphatidylglycerol synthase (n-C14:1)_c | CMP + Phosphatidylglycerophosphate ditetradec-7-enoyl -> Glycerol-3-phosphate + CDP-1,2-ditetradec-7-enoylglycerol | c 4 | - | HLX46_RS08545 | -
anteisoheptadecanoyl-CDPdiacylglycerol:sn-glycerol-3-phosphate 3-phosphatidyltransferase_c | Glycerol-3-phosphate + CDP-1,2-dianteisoheptadecanoylglycerol -> CMP + Dianteisoheptadecanoylphosphatidylglycerophosphate | c 4 | - | HLX46_RS05375 | -
anteisoheptadecanoyl-CDPdiacylglycerol:sn-glycerol-3-phosphate 3-phosphatidyltransferase_c | CMP + Dianteisoheptadecanoylphosphatidylglycerophosphate -> Glycerol-3-phosphate + CDP-1,2-dianteisoheptadecanoylglycerol | c 4 | - | HLX46_RS13350 | -
Phosphatidylglycerol synthase (n-C14:0)_c | Glycerol-3-phosphate + CDP-1,2-ditetradecanoylglycerol -> CMP + Phosphatidylglycerophosphate ditetradecanoyl | c 4 | - | HLX46_RS14445 and HLX46_RS06190 | -
Phosphatidylglycerol synthase (n-C14:0)_c | CMP + Phosphatidylglycerophosphate ditetradecanoyl -> Glycerol-3-phosphate + CDP-1,2-ditetradecanoylglycerol | c 4 | - | HLX46_RS06520 | -
isoheptadecanoyl-CDPdiacylglycerol:sn-glycerol-3-phosphate 3-phosphatidyltransferase_c | Glycerol-3-phosphate + CDP-1,2-diisoheptadecanoylglycerol -> CMP + Diisoheptadecanoylphosphatidylglycerophosphate | c 4 | - | HLX46_RS11835 | -
isoheptadecanoyl-CDPdiacylglycerol:sn-glycerol-3-phosphate 3-phosphatidyltransferase_c | CMP + Diisoheptadecanoylphosphatidylglycerophosphate -> Glycerol-3-phosphate + CDP-1,2-diisoheptadecanoylglycerol | c 4 | - | HLX46_RS01670 | -
glycerol-3-phosphate acyltransferase (C16:0)_c | 2 H+ + Glycerol-3-phosphate + Palmitoyl-ACP -> ACP + 1-hexadecanoyl-sn-glycerol 3-phosphate | c 4 | - | HLX46_RS07725 | -
Lysophospholipase L1 (2-acylglycerophosphotidate, n-C16:0) (periplasm)_c | H2O + 1-hexadecanoyl-sn-glycerol 3-phosphate -> 2 H+ + Palmitate + Glycerol-3-phosphate | c 4 | - | HLX46_RS01920 and HLX46_RS01045 | -
Palmitate:CoA ligase (AMP-forming)_c | Palmitate + ATP + CoA -> H+ + PPi + Palmitoyl-CoA + AMP | c 4 | - | HLX46_RS03830 | -
Lysophospholipase L2 (2-acylglycerophosphoethanolamine, n-C16:0)_c | H+ + Palmitate + Glycerophosphoethanolamine -> 2-Acyl-sn-glycero-3-phosphoethanolamine (n-C16:0) + H2O | c 4 | - | HLX46_RS06150 | -
Lysophospholipase L2 (2-acylglycerophosphoethanolamine, n-C16:0)_c | 2-Acyl-sn-glycero-3-phosphoethanolamine (n-C16:0) + H2O -> H+ + Palmitate + Glycerophosphoethanolamine | c 4 | - | HLX46_RS01650 | -
Lysophospholipase L1 (2-acylglycerophosphotidate, n-C16:0) (periplasm)_c | 2 H+ + Palmitate + Glycerol-3-phosphate -> H2O + 1-hexadecanoyl-sn-glycerol 3-phosphate | c 4 | - | HLX46_RS11915 | -
Lysophospholipase L2 (2-acylglycerophosphotidate, n-C16:0)_c | 2 H+ + Palmitate + Glycerol-3-phosphate -> 2-hexadecanoyl-sn-glycerol 3-phosphate + H2O | c 4 | - | HLX46_RS14160 or HLX46_RS14165 or HLX46_RS00375 | -
Lysophospholipase L2 (2-acylglycerophosphotidate, n-C16:0)_c | 2-hexadecanoyl-sn-glycerol 3-phosphate + H2O -> 2 H+ + Palmitate + Glycerol-3-phosphate | c 4 | - | HLX46_RS08465 and HLX46_RS01230 | -
Lysophospholipase L1 (2-acylglycerophosphoglycerol, n-C16:0) (periplasm)_c | H+ + Palmitate + Glycerophosphoglycerol -> H2O + 1-Acyl-sn-glycero-3-phosphoglycerol hexadecanoyl | c 4 | - | HLX46_RS01045 and HLX46_RS01920 | -
Lysophospholipase L1 (2-acylglycerophosphoglycerol, n-C16:0) (periplasm)_c | H2O + 1-Acyl-sn-glycero-3-phosphoglycerol hexadecanoyl -> H+ + Palmitate + Glycerophosphoglycerol | c 4 | - | HLX46_RS13515 | -
Lysophospholipase L2 (2-acylglycerophosphoglycerol, n-C16:0)_c | H+ + Palmitate + Glycerophosphoglycerol -> 2-Acyl-sn-glycero-3-phosphoglycerol hexadecanoyl + H2O | c 4 | - | HLX46_RS10320 | -
Lysophospholipase L2 (2-acylglycerophosphoglycerol, n-C16:0)_c | 2-Acyl-sn-glycero-3-phosphoglycerol hexadecanoyl + H2O -> H+ + Palmitate + Glycerophosphoglycerol | c 4 | - | HLX46_RS03445 | -
Lysophospholipase L1 (2-acylglycerophosphoethanolamine, n-C16:0) (periplasm)_c | H+ + Palmitate + Glycerophosphoethanolamine -> H2O + 1-Acyl-sn-glycero-3-phosphoethanolamine hexadecanoyl | c 4 | - | HLX46_RS12260 | -
Lysophospholipase L1 (2-acylglycerophosphoethanolamine, n-C16:0) (periplasm)_c | H2O + 1-Acyl-sn-glycero-3-phosphoethanolamine hexadecanoyl -> H+ + Palmitate + Glycerophosphoethanolamine | c 4 | - | HLX46_RS06190 and HLX46_RS14445 | -
sn-Glycero-3-phosphoethanolamine glycerophosphohydrolase_c | Glycerophosphoethanolamine + H2O -> H+ + Aminoethanol + Glycerol-3-phosphate | c 4 | - | HLX46_RS08415 | -
isotetradecanoyl-CDPdiacylglycerol:sn-glycerol-3-phosphate 3-phosphatidyltransferase_c | Glycerol-3-phosphate + CDP-1,2-diisotetradecanoylglycerol -> CMP + Diisotetradecanoylphosphatidylglycerophosphate | c 4 | - | HLX46_RS06510 and HLX46_RS00810 | -
isotetradecanoyl-CDPdiacylglycerol:sn-glycerol-3-phosphate 3-phosphatidyltransferase_c | CMP + Diisotetradecanoylphosphatidylglycerophosphate -> Glycerol-3-phosphate + CDP-1,2-diisotetradecanoylglycerol | c 4 | - | - | -
Phosphatidylglycerol synthase (n-C12:0)_c | CDP-1,2-didodecanoylglycerol + Glycerol-3-phosphate -> CMP + Phosphatidylglycerophosphate didodecanoyl | c 4 | - | HLX46_RS11630 | -
Phosphatidylglycerol synthase (n-C12:0)_c | CMP + Phosphatidylglycerophosphate didodecanoyl -> CDP-1,2-didodecanoylglycerol + Glycerol-3-phosphate | c 4 | - | - | -
Phosphatidylglycerol synthase (n-C16:1)_c | Glycerol-3-phosphate + CDP-1,2-dihexadec-9-enoylglycerol -> CMP + Phosphatidylglycerophosphate dihexadec-9-enoyl | c 4 | - | HLX46_RS06015 | -
Phosphatidylglycerol synthase (n-C16:1)_c | CMP + Phosphatidylglycerophosphate dihexadec-9-enoyl -> Glycerol-3-phosphate + CDP-1,2-dihexadec-9-enoylglycerol | c 4 | - | - | -
Lysophospholipase L2 (2-acylglycerophosphotidate, n-C18:1)_c | 2 H+ + octadecenoate + Glycerol-3-phosphate -> 2-octadec-11-enoyl-sn-glycerol 3-phosphate + H2O | c 4 | - | (HLX46_RS14190 and HLX46_RS06945 and HLX46_RS13860 and HLX46_RS06955) or (HLX46_RS14190 and HLX46_RS06945 and HLX46_RS13860 and HLX46_RS06955) | -
Lysophospholipase L2 (2-acylglycerophosphotidate, n-C18:1)_c | 2-octadec-11-enoyl-sn-glycerol 3-phosphate + H2O -> 2 H+ + octadecenoate + Glycerol-3-phosphate | c 4 | - | HLX46_RS10320 | -
fatty-acid--CoA ligase (octadecenoate)_c | ATP + octadecenoate + CoA -> PPi + Octadecenoyl-CoA + AMP | c 4 | - | HLX46_RS11115 | -
Lysophospholipase L1 (2-acylglycerophosphotidate, n-C18:1) (periplasm)_c | 2 H+ + octadecenoate + Glycerol-3-phosphate -> H2O + 1-octadec-11-enoyl-sn-glycerol 3-phosphate | c 4 | - | HLX46_RS11685 | -
Lysophospholipase L1 (2-acylglycerophosphotidate, n-C18:1) (periplasm)_c | H2O + 1-octadec-11-enoyl-sn-glycerol 3-phosphate -> 2 H+ + octadecenoate + Glycerol-3-phosphate | c 4 | - | HLX46_RS12260 | -
Lysophospholipase L2 (2-acylglycerophosphoethanolamine, n-C18:1)_c | H+ + octadecenoate + Glycerophosphoethanolamine -> 2-Acyl-sn-glycero-3-phosphoethanolamine octadec-11-enoyl + H2O | c 4 | - | HLX46_RS03940 or HLX46_RS12725 or (HLX46_RS03355 and HLX46_RS02960) or HLX46_RS00560 | -
Lysophospholipase L2 (2-acylglycerophosphoethanolamine, n-C18:1)_c | 2-Acyl-sn-glycero-3-phosphoethanolamine octadec-11-enoyl + H2O -> H+ + octadecenoate + Glycerophosphoethanolamine | c 4 | - | HLX46_RS06695 and HLX46_RS05195 | -
Lysophospholipase L2 (2-acylglycerophosphoglycerol, n-C18:1)_c | H+ + Glycerophosphoglycerol + octadecenoate -> 2-Acyl-sn-glycero-3-phosphoglycerol octadec-11-enoyl + H2O | c 4 | - | HLX46_RS00565 | -
Lysophospholipase L2 (2-acylglycerophosphoglycerol, n-C18:1)_c | 2-Acyl-sn-glycero-3-phosphoglycerol octadec-11-enoyl + H2O -> H+ + Glycerophosphoglycerol + octadecenoate | c 4 | - | HLX46_RS07165 or (HLX46_RS07170 and HLX46_RS07190) | -
Lysophospholipase L1 (2-acylglycerophosphoglycerol, n-C16:1) (periplasm)_c | H+ + Glycerophosphoglycerol + hexadecenoate -> H2O + 1-Acyl-sn-glycero-3-phosphoglycerol hexadec-9-enoyl | c 4 | - | HLX46_RS09210 | -
Lysophospholipase L1 (2-acylglycerophosphoglycerol, n-C16:1) (periplasm)_c | H2O + 1-Acyl-sn-glycero-3-phosphoglycerol hexadec-9-enoyl -> H+ + Glycerophosphoglycerol + hexadecenoate | c 4 | - | HLX46_RS03940 or HLX46_RS12725 or (HLX46_RS03355 and HLX46_RS02960) or HLX46_RS00560 | -
Lysophospholipase L1 (2-acylglycerophosphoglycerol, n-C18:0) (periplasm)_c | H+ + Glycerophosphoglycerol + ocdca -> H2O + 1-Acyl-sn-glycero-3-phosphoglycerol octadecanoyl | c 4 | - | HLX46_RS00945 | -
Lysophospholipase L1 (2-acylglycerophosphoglycerol, n-C18:0) (periplasm)_c | H2O + 1-Acyl-sn-glycero-3-phosphoglycerol octadecanoyl -> H+ + Glycerophosphoglycerol + ocdca | c 4 | - | HLX46_RS09360 | -
Lysophospholipase L2 (2-acylglycerophosphoglycerol, n-C18:0)_c | H+ + Glycerophosphoglycerol + ocdca -> 2-Acyl-sn-glycero-3-phosphoglycerol octadecanoyl + H2O | c 4 | - | (HLX46_RS08465 and HLX46_RS01230) or HLX46_RS11430 | -
Lysophospholipase L2 (2-acylglycerophosphoglycerol, n-C18:0)_c | 2-Acyl-sn-glycero-3-phosphoglycerol octadecanoyl + H2O -> H+ + Glycerophosphoglycerol + ocdca | c 4 | - | HLX46_RS11900 | -
Lysophospholipase L1 (2-acylglycerophosphoglycerol, n-C14:1) (periplasm)_c | H+ + Glycerophosphoglycerol + tetradecenoate -> H2O + 1-Acyl-sn-glycero-3-phosphoglycerol tetradec-7-enoyl | c 4 | - | HLX46_RS03165 | -
Lysophospholipase L1 (2-acylglycerophosphoglycerol, n-C14:1) (periplasm)_c | H2O + 1-Acyl-sn-glycero-3-phosphoglycerol tetradec-7-enoyl -> H+ + Glycerophosphoglycerol + tetradecenoate | c 4 | - | (HLX46_RS09280 and HLX46_RS08820) or HLX46_RS11255 | -
Lysophospholipase L2 (2-acylglycerophosphoglycerol, n-C14:0)_c | H+ + Glycerophosphoglycerol + Myristic acid -> 2-Acyl-sn-glycero-3-phosphoglycerol tetradecanoyl + H2O | c 4 | - | (HLX46_RS11535 and HLX46_RS13235) or HLX46_RS09960 | -
Lysophospholipase L2 (2-acylglycerophosphoglycerol, n-C14:0)_c | 2-Acyl-sn-glycero-3-phosphoglycerol tetradecanoyl + H2O -> H+ + Glycerophosphoglycerol + Myristic acid | c 4 | - | HLX46_RS10320 | -
Lysophospholipase L1 (2-acylglycerophosphoglycerol, n-C12:0) (periplasm)_c | H+ + Glycerophosphoglycerol + ddca -> H2O + 1-Acyl-sn-glycero-3-phosphoglycerol dodecanoyl | c 4 | - | HLX46_RS04010 | -
Lysophospholipase L1 (2-acylglycerophosphoglycerol, n-C12:0) (periplasm)_c | H2O + 1-Acyl-sn-glycero-3-phosphoglycerol dodecanoyl -> H+ + Glycerophosphoglycerol + ddca | c 4 | - | HLX46_RS11745 | -
Lysophospholipase L1 (2-acylglycerophosphoglycerol, n-C14:0) (periplasm)_c | H+ + Glycerophosphoglycerol + Myristic acid -> H2O + 1-Acyl-sn-glycero-3-phosphoglycerol tetradecanoyl | c 4 | - | HLX46_RS10320 | -
Lysophospholipase L1 (2-acylglycerophosphoglycerol, n-C14:0) (periplasm)_c | H2O + 1-Acyl-sn-glycero-3-phosphoglycerol tetradecanoyl -> H+ + Glycerophosphoglycerol + Myristic acid | c 4 | - | HLX46_RS02000 | -
Lysophospholipase L1 (2-acylglycerophosphoglycerol, n-C18:1) (periplasm)_c | H+ + Glycerophosphoglycerol + octadecenoate -> H2O + 1-Acyl-sn-glycero-3-phosphoglycerol octadec-11-enoyl | c 4 | - | - | -
Lysophospholipase L1 (2-acylglycerophosphoglycerol, n-C18:1) (periplasm)_c | H2O + 1-Acyl-sn-glycero-3-phosphoglycerol octadec-11-enoyl -> H+ + Glycerophosphoglycerol + octadecenoate | c 4 | - | HLX46_RS06520 | -
Lysophospholipase L2 (2-acylglycerophosphoglycerol, n-C16:1)_c | H+ + Glycerophosphoglycerol + hexadecenoate -> 2-Acyl-sn-glycero-3-phosphoglycerol hexadec-9-enoyl + H2O | c 4 | - | - | -
Lysophospholipase L2 (2-acylglycerophosphoglycerol, n-C16:1)_c | 2-Acyl-sn-glycero-3-phosphoglycerol hexadec-9-enoyl + H2O -> H+ + Glycerophosphoglycerol + hexadecenoate | c 4 | - | - | -
fatty-acid--CoA ligase (hexadecenoate), peroxisomal_c | ATP + CoA + hexadecenoate -> PPi + Hexadecenoyl-CoA + AMP | c 4 | - | HLX46_RS05375 | -
Lysophospholipase L1 (2-acylglycerophosphoethanolamine, n-C16:1) (periplasm)_c | H+ + Glycerophosphoethanolamine + hexadecenoate -> H2O + 1-Acyl-sn-glycero-3-phosphoethanolamine hexadec-9-enoyl | c 4 | - | HLX46_RS10320 | -
Lysophospholipase L1 (2-acylglycerophosphoethanolamine, n-C16:1) (periplasm)_c | H2O + 1-Acyl-sn-glycero-3-phosphoethanolamine hexadec-9-enoyl -> H+ + Glycerophosphoethanolamine + hexadecenoate | c 4 | - | HLX46_RS06390 | -
Lysophospholipase L2 (2-acylglycerophosphoethanolamine, n-C14:0)_c | H+ + Myristic acid + Glycerophosphoethanolamine -> 2-Acyl-sn-glycero-3-phosphoethanolamine tetradecanoyl + H2O | c 4 | - | HLX46_RS07725 | -
Lysophospholipase L2 (2-acylglycerophosphoethanolamine, n-C14:0)_c | 2-Acyl-sn-glycero-3-phosphoethanolamine tetradecanoyl + H2O -> H+ + Myristic acid + Glycerophosphoethanolamine | c 4 | - | HLX46_RS10320 | -
acyl-coenzyme A ligase_c | ATP + Myristic acid + CoA -> H+ + PPi + Myristoyl-CoA + AMP | c 4 | - | - | -
myristoyl-CoA hydrolase_c | Myristoyl-CoA + H2O -> H+ + Myristic acid + CoA | c 4 | - | HLX46_RS06610 | -
Lysophospholipase L1 (2-acylglycerophosphoethanolamine, n-C14:0) (periplasm)_c | H+ + Myristic acid + Glycerophosphoethanolamine -> H2O + 1-Acyl-sn-glycero-3-phosphoethanolamine tetradecanoyl | c 4 | - | HLX46_RS05470 or HLX46_RS05465 or HLX46_RS05405 | -
Lysophospholipase L1 (2-acylglycerophosphoethanolamine, n-C14:0) (periplasm)_c | H2O + 1-Acyl-sn-glycero-3-phosphoethanolamine tetradecanoyl -> H+ + Myristic acid + Glycerophosphoethanolamine | c 4 | - | HLX46_RS02495 | -
Lysophospholipase L2 (2-acylglycerophosphotidate, n-C14:0)_c | 2 H+ + Myristic acid + Glycerol-3-phosphate -> 2-tetradecanoyl-sn-glycerol 3-phosphate + H2O | c 4 | - | HLX46_RS07210 | -
Lysophospholipase L2 (2-acylglycerophosphotidate, n-C14:0)_c | 2-tetradecanoyl-sn-glycerol 3-phosphate + H2O -> 2 H+ + Myristic acid + Glycerol-3-phosphate | c 4 | - | HLX46_RS03485 and HLX46_RS05070 and HLX46_RS14180 | -
Lysophospholipase L1 (2-acylglycerophosphotidate, n-C14:0) (periplasm)_c | H+ + Myristic acid + Glycerol-3-phosphate -> 1-tetradecanoyl-sn-glycerol 3-phosphate + H2O | c 4 | - | - | -
1-tetradecanoyl-sn-glycerol 3-phosphate O-acyltransferase (n-C14:0)_c | H+ + Myristoyl-ACP + 1-tetradecanoyl-sn-glycerol 3-phosphate -> 1,2-ditetradecanoyl-sn-glycerol 3-phosphate + ACP | c 4 | - | HLX46_RS10320 | -
CDP-diacylglycerol synthetase (n-C14:0)_c | CTP + 1,2-ditetradecanoyl-sn-glycerol 3-phosphate -> H+ + PPi + CDP-1,2-ditetradecanoylglycerol | c 4 | - | HLX46_RS12390 | -
Lysophospholipase L1 (2-acylglycerophosphotidate, n-C14:0) (periplasm)_c | 1-tetradecanoyl-sn-glycerol 3-phosphate + H2O -> H+ + Myristic acid + Glycerol-3-phosphate | c 4 | - | - | -
Lysophospholipase L2 (2-acylglycerophosphotidate, n-C18:0)_c | 2 H+ + ocdca + Glycerol-3-phosphate -> 2-octadecanoyl-sn-glycerol 3-phosphate + H2O | c 4 | - | HLX46_RS09960 | -
Lysophospholipase L2 (2-acylglycerophosphotidate, n-C18:0)_c | 2-octadecanoyl-sn-glycerol 3-phosphate + H2O -> 2 H+ + ocdca + Glycerol-3-phosphate | c 4 | - | HLX46_RS02480 | -
acyl-coenzyme A ligase_c | ocdca + ATP + CoA -> H+ + PPi + strcoa + AMP | c 4 | - | HLX46_RS07585 and HLX46_RS07595 and HLX46_RS07580 | -
Stearoyl-CoA hydrolase_c | strcoa + H2O -> H+ + ocdca + CoA | c 4 | - | HLX46_RS06530 | -
Lysophospholipase L2 (2-acylglycerophosphoethanolamine, n-C18:0)_c | H+ + ocdca + Glycerophosphoethanolamine -> 2-Acyl-sn-glycero-3-phosphoethanolamine (n-C18:0) + H2O | c 4 | - | HLX46_RS13845 | -